One subsystem of SRR9220542.asm1 (Gibbons-Lab/2021_microbiome_course_data), a genome-scale metabolic model of an organism or community that the file does not name: 9 reactions and 2 genes.
The model file names no subsystems; reactions are grouped by the subsystem or pathway that their identifiers have in BiGG, VMH, KEGG or MetaCyc, so a group may be only a fragment of its pathway.

1. D Amino acid dehydrogenase  val D
   FAD + H2O + D Valine + 2 H+ => 3-Methyl-2-oxobutanoate + FADH2 + Ammonium  (cytosol)
   Genes: k141_20_21

2. D Amino acid dehydrogenase  arg D
   D-Arginine + FAD + H2O => 2-Oxoarginine + FADH2 + Ammonium  (cytosol)
   Genes: k141_20_21

3. D Amino acid dehydrogenase  orn D
   FAD + H2O + D-Ornithine => 5-Amino-2-oxopentanoate + FADH2 + Ammonium  (cytosol)
   Genes: k141_20_21

4. D Amino acid dehydrogenase  pro D
   FAD + D-Proline => 1-Pyrroline-2-carboxylate + FADH2  (cytosol)
   Genes: k141_20_21

5. Delta1 piperideine 2 carboxylate reductase
   1-Pyrroline-2-carboxylate + 2 H+ + NADPH => NADP+ + L-Proline  (cytosol)

6. D Amino acid dehydrogenase  ser D
   FAD + H2O + D-Serine => FADH2 + Hydroxypyruvate + Ammonium  (cytosol)
   Genes: k141_20_21

7. Cysteine racemase
   L-Cysteine <=> D-Cysteine  (cytosol)
   Genes: k141_151_20

8. Methionine racemase
   L-Methionine <=> D-Methionine  (cytosol)
   Genes: k141_151_20

9. D Amino acid dehydrogenase  D met
   FAD + H2O + D-Methionine => 2-keto-4-methylthiobutyrate + FADH2 + Ammonium  (cytosol)
   Genes: k141_20_21

Genes: k141_20_21, k141_151_20

Subsystem: Alternate Carbon and Nitrogen source, D Amino acids Metabolism